AGORA 1.03 Listeria monocytogenes Finland 1988: Glyoxylate and dicarboxylate metabolism
Organism: Listeria monocytogenes Finland 1988
9 reactions and 4 genes.

1. Formate Dehydrogenase, EC 1.2.1.2
   Formate + Nicotinamide adenine dinucleotide => carbon dioxide + Nicotinamide adenine dinucleotide - reduced  (cytosol)
   Genes: 393127.9.peg.2556 or 393127.9.peg.2554

2. Glycolaldehyde Dehydrogenase, EC 1.2.1.21
   glycolaldehyde + Water + Nicotinamide adenine dinucleotide => glycolate + 2 proton + Nicotinamide adenine dinucleotide - reduced  (cytosol)

3. Glycolate dehydrogenase (NAD)
   glycolate + Nicotinamide adenine dinucleotide <=> glyoxylate + proton + Nicotinamide adenine dinucleotide - reduced  (cytosol)

4. glyoxalate carboligase, EC 4.1.1.47
   2 glyoxylate + proton => 2-Hydroxy-3-oxopropanoate + carbon dioxide  (cytosol)

5. tartronate semialdehyde reductase, EC 1.1.1, 1.1.1.60
   2-Hydroxy-3-oxopropanoate + proton + Nicotinamide adenine dinucleotide - reduced <=> D-glycerate + Nicotinamide adenine dinucleotide  (cytosol)
   Genes: 393127.9.peg.1019

6. tartronate semialdehyde reductase, NADP
   2-Hydroxy-3-oxopropanoate + proton + Nicotinamide adenine dinucleotide phosphate - reduced => D-glycerate + Nicotinamide adenine dinucleotide phosphate  (cytosol)
   Genes: 393127.9.peg.1019

7. Glycolate dehydrogenase (NAD), EC 1.1.1.26, 1.1.1.29, 1.1.1.79
   glyoxylate + proton + Nicotinamide adenine dinucleotide - reduced => glycolate + Nicotinamide adenine dinucleotide  (cytosol)
   Genes: 393127.9.peg.89 and 393127.9.peg.89

8. Glycolate Dehydrogenase (NADP), EC 1.1.1.79
   glyoxylate + proton + Nicotinamide adenine dinucleotide phosphate - reduced => glycolate + Nicotinamide adenine dinucleotide phosphate  (cytosol)
   Genes: 393127.9.peg.89 and 393127.9.peg.89

9. lacaldehyde reductase (S-propane-1,2-diol forming), EC 1.1.1.77
   proton + (S)-lactaldehyde + Nicotinamide adenine dinucleotide - reduced <=> (S)-propane-1,2-diol + Nicotinamide adenine dinucleotide  (cytosol)